Path2Models BMID000000140366: Biosynthesis of ansamycins
Organism: Shewanella amazonensis (strain ATCC BAA-1098 / SB2B)
1 reaction and 1 gene.
The model assigns no subsystems; reactions are grouped by the KEGG pathway of their KEGG reaction, so a group may be only a fragment of its pathway. Arrows are two-way because the pipeline did not curate directions.

1. sedoheptulose-7-phosphate:D-glyceraldehyde-3-phosphate glycolaldehydetransferase, EC 2.2.1.-, 2.2.1.1
   sedoheptulose 7-phosphate(2-) + 1-deoxy-1-imino-D-erythrose 4-phosphate <-> 3-amino-3-deoxy-D-fructose 6-phosphate + D-ribose 5-phosphate  (intracellular)
   Genes: Sama_2759
   KEGG R06590